Pseudomonas_putida_OUS82_RAST_fbamodel_SEED_model (opencobra/COBRA.papers): Glycerophospholipid metabolism
Organism: Pseudomonas putida OUS82
7 reactions and 5 genes.
The model file names no subsystems; reactions are grouped by the subsystem or pathway that their identifiers have in BiGG, VMH, KEGG or MetaCyc, so a group may be only a fragment of its pathway.

reaction | equation | compartment | EC | gene rule | PMID
sn-Glycero-3-phosphocholine glycerophosphohydrolase | H2O + Glycerophosphocholine => H+ + Glycerol-3-phosphate + Choline | cytosol_0 | 3.1.4.2, 3.1.4.46 | Pseudomonas_putida_OUS82.RAST.CDS.131 | -
sn-Glycerol-3-phosphate:(acceptor) 2-oxidoreductase | FAD + H+ + Glycerol-3-phosphate <=> Glycerone-phosphate + FADH2 | cytosol_0 | 1.1.5.3, 1.1.99.5 | Pseudomonas_putida_OUS82.RAST.CDS.983 | -
sn-Glycerol-3-phosphate:NADP+ 2-oxidoreductase | NADP + Glycerol-3-phosphate <=> NADPH + H+ + Glycerone-phosphate | cytosol_0 | 1.1.1.94 | Pseudomonas_putida_OUS82.RAST.CDS.4655 | -
sn-Glycerol-3-phosphate:NAD+ 2-oxidoreductase | NAD + Glycerol-3-phosphate <=> NADH + H+ + Glycerone-phosphate | cytosol_0 | 1.1.1.8, 1.1.1.94 | Pseudomonas_putida_OUS82.RAST.CDS.4655 | -
CTP:sn-glycerol-3-phosphate cytidylyltransferase | Glycerol-3-phosphate + CTP => PPi + CDPglycerol | cytosol_0 | 2.7.7.39 | unknown gene | -
sn-Glycero-3-phosphoethanolamine glycerophosphohydrolase | H2O + Glycerophosphoethanolamine => H+ + Glycerol-3-phosphate + Aminoethanol | cytosol_0 | 3.1.4.2, 3.1.4.46 | Pseudomonas_putida_OUS82.RAST.CDS.131 | -
ethanolamine ammonia lyase acetaldehyde forming | Aminoethanol => NH3 + Acetaldehyde | cytosol_0 | 4.3.1.7 | Pseudomonas_putida_OUS82.RAST.CDS.2315 or Pseudomonas_putida_OUS82.RAST.CDS.2316 | -

Genes: Pseudomonas_putida_OUS82.RAST.CDS.983, Pseudomonas_putida_OUS82.RAST.CDS.2315, Pseudomonas_putida_OUS82.RAST.CDS.2316, Pseudomonas_putida_OUS82.RAST.CDS.4655, Pseudomonas_putida_OUS82.RAST.CDS.131